Lysine degradation - Sphingobium sp. JS3065
KEGG pathway spjs00310
Organism: Sphingobium sp. JS3065 (Prokaryotes > Bacteria > Alphaproteobacteria > Sphingobium)
Derived from the reference map by orthology, which does not show that the pathway is active here.
Only part of this genome's gene assignments is listed here.
Class: Metabolism > Amino acid metabolism

Reactions
Crotonoyl-CoA => (S)-3-Hydroxybutanoyl-CoA. (S)-3-Hydroxybutanoyl-CoA <=> Crotonoyl-CoA + H2O (R03026, EC 4.2.1.17). Catalysed by enoyl-CoA hydratase: NUH86_07395.
Acetoacetyl-CoA => Acetyl-CoA. 2 Acetyl-CoA <=> CoA + Acetoacetyl-CoA (R00238, EC 2.3.1.9). Catalysed by acetyl-CoA C-acetyltransferase: bktB (NUH86_04755), NUH86_05915.
[Dihydrolipoyllysine-residue succinyltransferase] S-glutaryldihydrolipoyllysine => Glutaryl-CoA. Glutaryl-CoA + Enzyme N6-(dihydrolipoyl)lysine <=> CoA + [Dihydrolipoyllysine-residue succinyltransferase] S-glutaryldihydrolipoyllysine (R02571, EC 2.3.1.61). Catalysed by 2-oxoglutarate dehydrogenase E2 component (dihydrolipoamide succinyltransferase): odhB (NUH86_09380).
Enzyme N6-(dihydrolipoyl)lysine => Enzyme N6-(lipoyl)lysine. Enzyme N6-(dihydrolipoyl)lysine + NAD+ <=> Enzyme N6-(lipoyl)lysine + NADH + H+ (R07618, EC 1.8.1.4). Catalysed by dihydrolipoyl dehydrogenase: lpdA (NUH86_03730), lpdA (NUH86_09370).
4-Trimethylammoniobutanal => 4-Trimethylammoniobutanoate. 4-Trimethylammoniobutanal + NAD+ + H2O <=> 4-Trimethylammoniobutanoate + NADH + H+ (R03283, EC 1.2.1.3). Catalysed by aldehyde dehydrogenase (NAD+): NUH86_18280.
